AGORA2 Escherichia albertii KF1: Valine, leucine, and isoleucine metabolism
Organism: Escherichia albertii KF1
27 reactions and 26 genes.

1. (R)-2,3-Dihydroxy-3-methylpentanoate:NADP+ oxidoreductase (23DHMPO), EC 1.1.1.86
   (R)-2,3-Dihydroxy-3-methylpentanoate + NADP+ <=> (R)-3-Hydroxy-3-methyl-2-oxopentanoate + H+ + NADPH  (cytosol)
   Genes: g.214925.CDS.2579 or g.214925.CDS.2579
   MetaNetX MNXR83171

2. (S)-2-Aceto-2-hydroxybutanoate isomerase (2AHBUTI), EC 1.1.1.86, 5.4.99.3
   (S)-2-Aceto-2-hydroxybutanoate <=> (R)-3-Hydroxy-3-methyl-2-oxopentanoate  (cytosol)
   Genes: g.214925.CDS.2579 or g.214925.CDS.2579
   MetaNetX MNXR76597

3. acyl-CoA dehydrogenase (Isobutiryl-CoA) (ACOADH2), EC 1.3.8.1
   2 isobutyryl-CoA(4-) + O2 => 2 2-Methylprop-2-enoyl-CoA + 2 H2O  (cytosol)
   Genes: g.214925.CDS.3598 or g.214925.CDS.1325 or g.214925.CDS.3058 or g.214925.CDS.3459 or g.214925.CDS.3442 or g.214925.CDS.3608
   MetaNetX MNXR428

4. dihydroxy-acid dehydratase (2,3-dihydroxy-3-methylbutanoate) (DHAD1), EC 4.2.1.9
   (R)-2,3-Dihydroxy-3-methylbutanoate => 3-methyl-2-oxobutanoate + H2O  (cytosol)
   Genes: g.214925.CDS.2788
   MetaNetX MNXR68691

5. 3-methyl-2-oxobutanoate synthase (3MOBS), EC 2.3.3.13, 4.1.3.12
   3-Carboxy-3-hydroxy-4-methylpentanoate + CoA + H+ <=> 3-methyl-2-oxobutanoate + Acetyl-CoA + H2O  (cytosol)
   Genes: g.214925.CDS.1041
   MetaNetX MNXR3135

6. Valine Transaminase (VALTA), EC 2.6.1.42, 2.6.1.6
   2-Oxoglutarate + L-valine <=> 3-methyl-2-oxobutanoate + L-glutamate  (cytosol)
   Genes: g.214925.CDS.2363
   KEGG R01214; MetaNetX MNXR96230

7. Valine-pyruvate aminotransferase, reversible (VPAMTr), EC 2.6.1.66
   Pyruvate + L-valine <=> 3-methyl-2-oxobutanoate + L-alanine  (cytosol)
   Genes: g.214925.CDS.2226
   MetaNetX MNXR5342

8. Isoleucine Transaminase (ILETA), EC 2.6.1.42
   2-Oxoglutarate + L-isoleucine <=> 3-methyl-2-oxopentanoate + L-glutamate  (cytosol)
   Genes: g.214925.CDS.2363
   Rhea 24804; KEGG R02199; MetaNetX MNXR96228

9. 2-oxoisovalerate dehydrogenase (acylating; 3-methyl-2-oxopentanoate) (OIVD3), EC 1.2.1.25
   3-methyl-2-oxopentanoate + CoA + NAD+ => 2-methylbutanoyl-CoA(4-) + CO2 + NADH  (cytosol)
   MetaNetX MNXR79602

10. (S)-2-methylbutanoyl-CoA:oxygen 2,3-oxidoreductase (ACOAD20), EC 1.3.8.1
   2 2-methylbutanoyl-CoA(4-) + O2 => 2 2-methylcrotonoyl-CoA(4-) + 2 H2O  (cytosol)
   Genes: g.214925.CDS.3442 or g.214925.CDS.3058 or g.214925.CDS.3608 or g.214925.CDS.3459 or g.214925.CDS.3598 or g.214925.CDS.1325
   MetaNetX MNXR79601

11. Leucine Transaminase (LEUTA), EC 2.6.1.42, 2.6.1.6, 2.6.1.67
   2-Oxoglutarate + L-leucine <=> 4-methyl-2-oxopentanoate + L-glutamate  (cytosol)
   Genes: g.214925.CDS.2363
   Rhea 18324; KEGG R01090; MetaNetX MNXR96229

12. 2-oxoisovalerate dehydrogenase (acylating; 4-methyl-2-oxopentaoate) (OIVD1r), EC 1.2.1.25
   4-methyl-2-oxopentanoate + CoA + NAD+ <=> CO2 + Isovaleryl-CoA + NADH  (cytosol)
   MetaNetX MNXR3955

13. Dihydroxy-acid dehydratase (2,3-dihydroxy-3-methylpentanoate) (DHAD2), EC 4.2.1.9
   (R)-2,3-Dihydroxy-3-methylpentanoate => 3-methyl-2-oxopentanoate + H2O  (cytosol)
   Genes: g.214925.CDS.2788
   MetaNetX MNXR79704

14. 3 hydroxyisobutyrate dehydrogenase (HIBD), EC 1.1.1.31
   3-hydroxy-2-methylpropanoate + NAD+ => 2-methyl-3-oxopropanoate + H+ + NADH  (cytosol)
   Genes: g.214925.CDS.2491 or g.214925.CDS.2976
   MetaNetX MNXR2960

15. 3-isopropylmalate dehydrogenase (EC 1.1.1.85) (IPMDr)
   3-Carboxy-2-hydroxy-4-methylpentanoate + NAD+ <=> 3-Carboxy-4-methyl-2-oxopentanoate + H+ + NADH  (cytosol)
   Genes: g.214925.CDS.1555 or g.214925.CDS.1555
   MetaNetX MNXR3132

16. 2-Oxo-4-methyl-3-carboxypentanoate decarboxylation (OMCDC), EC 1.1.1.85
   3-Carboxy-4-methyl-2-oxopentanoate + H+ => 4-methyl-2-oxopentanoate + CO2  (cytosol)
   Genes: g.214925.CDS.1555
   MetaNetX MNXR3962

17. 3-isopropylmalate dehydratase (IPPMIa), EC 4.2.1.33
   3-Carboxy-2-hydroxy-4-methylpentanoate <=> 2-Isopropylmaleate + H2O  (cytosol)
   Genes: g.214925.CDS.1474 or g.214925.CDS.1585 or (g.214925.CDS.1585 and g.214925.CDS.1474)
   MetaNetX MNXR3134

18. 2-isopropylmalate hydratase (IPPMIb), EC 4.2.1.33
   2-Isopropylmaleate + H2O <=> 3-Carboxy-3-hydroxy-4-methylpentanoate  (cytosol)
   Genes: g.214925.CDS.1474 or g.214925.CDS.1585 or (g.214925.CDS.1474 and g.214925.CDS.1585)
   MetaNetX MNXR3133

19. ketol-acid reductoisomerase (2,3-dihydroxy-3-methylbutanoate) (KARA1), EC 1.1.1.86
   (R)-2,3-Dihydroxy-3-methylbutanoate + NADP+ <=> (S)-2-Acetolactate + H+ + NADPH  (cytosol)
   Genes: g.214925.CDS.2579 or g.214925.CDS.2579
   MetaNetX MNXR69294

20. 2-Acetolactate pyruvate-lyase (carboxylating) (ACLS_b), EC 2.2.1.6
   (S)-2-Acetolactate + Thiamine diphosphate <=> Hydroxy ethyl Thiamin diphosphate + Pyruvate  (cytosol)
   Genes: (g.214925.CDS.2189 or g.214925.CDS.1891 or g.214925.CDS.1973) and (g.214925.CDS.1409 or g.214925.CDS.1959 or g.214925.CDS.2623)
   MetaNetX MNXR70454

21. (S)-2-Aceto-2-hydroxybutanoate pyruvate-lyase (carboxylating) (ACHBPL), EC 2.2.1.6
   2-Oxobutanoate + Hydroxy ethyl Thiamin diphosphate <=> (S)-2-Aceto-2-hydroxybutanoate + Thiamine diphosphate  (cytosol)
   Genes: (g.214925.CDS.1973 or g.214925.CDS.1891 or g.214925.CDS.2189) and (g.214925.CDS.2623 or g.214925.CDS.1409 or g.214925.CDS.1959)
   MetaNetX MNXR79679

22. pyruvatethiamin diphosphate acetaldehydetransferase (ACLS_a), EC 2.2.1.6
   H+ + Pyruvate + Thiamine diphosphate => CO2 + Hydroxy ethyl Thiamin diphosphate  (cytosol)
   Genes: ((g.214925.CDS.2623 or g.214925.CDS.1409 or g.214925.CDS.1959) and (g.214925.CDS.1891 or g.214925.CDS.2189 or g.214925.CDS.1973)) or g.214925.CDS.1092
   MetaNetX MNXR73600

23. Lipoamide synthase (LPAMS), EC 1.2.4.1
   S-Acetyldihydrolipoamide + Thiamine diphosphate => Hydroxy ethyl Thiamin diphosphate + lipoamide  (cytosol)
   Genes: g.214925.CDS.1092
   MetaNetX MNXR79609

24. (S)-2-Acetolactate isomerase (ALACI), EC 5.4.99.3, 1.1.1.86
   (S)-2-Acetolactate <=> 2-Oxo-3-hydroxyisovalerate  (cytosol)
   Genes: g.214925.CDS.2579
   MetaNetX MNXR74397

25. ketol-acid reductoisomerase (2,3-dihydroxy-3-methylbutanoate) (KARA3), EC 1.1.1.86
   (R)-2,3-Dihydroxy-3-methylbutanoate + NADP+ <=> 2-Oxo-3-hydroxyisovalerate + H+ + NADPH  (cytosol)
   Genes: g.214925.CDS.2579 or g.214925.CDS.2579
   MetaNetX MNXR74267

26. 2-Methylacetyl-CoA thiolase (MACCOAT), EC 2.3.1.16
   2-methylacetoacetyl-CoA(4-) + CoA => Acetyl-CoA + Propanoyl-CoA  (cytosol)
   Genes: g.214925.CDS.2060 or g.214925.CDS.3126
   MetaNetX MNXR342

27. Methylmalonyl Coenzyme A Decarboxylase (MMCD), EC 4.1.1.9
   H+ + (S)-methylmalonyl-CoA(5-) => CO2 + Propanoyl-CoA  (cytosol)
   Genes: g.214925.CDS.3284
   MetaNetX MNXR74464

Genes: g.214925.CDS.2579, g.214925.CDS.1041, g.214925.CDS.1973, g.214925.CDS.1891, g.214925.CDS.2189, g.214925.CDS.2623, g.214925.CDS.1409, g.214925.CDS.1959, g.214925.CDS.1092, g.214925.CDS.3442, g.214925.CDS.3058, g.214925.CDS.3608, g.214925.CDS.3459, g.214925.CDS.3598, g.214925.CDS.1325, g.214925.CDS.2788, g.214925.CDS.2491, g.214925.CDS.2976, g.214925.CDS.2363, g.214925.CDS.1555, g.214925.CDS.1474, g.214925.CDS.1585, g.214925.CDS.2060, g.214925.CDS.3126, g.214925.CDS.3284, g.214925.CDS.2226